# Steroid biosynthesis - Variovorax paradoxus S110
KEGG pathway vap00100
Organism: Variovorax paradoxus S110 (Prokaryotes > Bacteria > Betaproteobacteria > Variovorax)
Derived from the reference map by orthology, which does not show that the pathway is active here.
Class: Metabolism > Lipid metabolism

## Reactions
* Delta7-Avenasterol => 5-Dehydroavenasterol. Delta7-Avenasterol + 2 Ferrocytochrome b5 + Oxygen + 2 H+ <=> 5-Dehydroavenasterol + 2 Ferricytochrome b5 + 2 H2O (R07486, EC 1.14.19.20). Catalysed by Delta7-sterol 5-desaturase: Vapar_2347.
* Episterol => 5-Dehydroepisterol. Episterol + 2 Ferrocytochrome b5 + Oxygen + 2 H+ <=> 5-Dehydroepisterol + 2 Ferricytochrome b5 + 2 H2O (R07491, EC 1.14.19.20). Catalysed by Delta7-sterol 5-desaturase: Vapar_2347.
* Lathosterol => 7-Dehydrocholesterol. Lathosterol + 2 Ferrocytochrome b5 + Oxygen + 2 H+ <=> 7-Dehydrocholesterol + 2 Ferricytochrome b5 + 2 H2O (R07215, EC 1.14.19.20). Catalysed by Delta7-sterol 5-desaturase: Vapar_2347.
* Episterol => 5,7,24(28)-Ergostatrienol. Episterol + 2 Ferrocytochrome b5 + Oxygen + 2 H+ <=> 5,7,24(28)-Ergostatrienol + 2 Ferricytochrome b5 + 2 H2O (R07505). Catalysed by Delta7-sterol 5-desaturase: Vapar_2347.
